Styrene degradation - Yersinia enterocolitica subsp. palearctica 105.5R(r) (serotype:O:9)
KEGG pathway yep00643
Organism: Yersinia enterocolitica subsp. palearctica 105.5R(r) (serotype:O:9) (Prokaryotes > Bacteria > Enterobacteria > Yersinia)
Derived from the reference map by orthology, which does not show that the pathway is active here.
Class: Metabolism > Xenobiotics biodegradation and metabolism

[Reactions]
Acrylamide => Acrylic acid. Acrylic acid + Ammonia <=> Acrylamide + H2O (R05551, EC 3.5.1.4). Catalysed by amidase: YE105_C0696.
2-Phenylacetamide => Phenylacetic acid. 2-Phenylacetamide + H2O <=> Phenylacetic acid + Ammonia (R02540, EC 3.5.1.4). Catalysed by amidase: YE105_C0696.
